GCA_014931415.1 (dienerlab/2026_strain_course): xanthine and xanthosine salvage
Organism: an organism or community that the file does not name
13 reactions and 5 genes.

1. Adenosine:phosphate alpha-D-ribosyltransferase (rxn01138_c0), EC 2.4.2.1
   Phosphate + Adenosine <=> Adenine + Ribose 1-phosphate  (cytosol)
   Genes: CP063121_1_675 or CP063121_1_96

2. Deoxyadenosine:orthophosphate ribosyltransferase (rxn01859_c0), EC 2.4.2.1
   Phosphate + Deoxyadenosine <=> Adenine + deoxyribose-1-phosphate  (cytosol)
   Genes: CP063121_1_675 or CP063121_1_96

3. Deoxyguanosine:orthophosphate ribosyltransferase (rxn01446_c0), EC 2.4.2.1
   Phosphate + Deoxyguanosine <=> Guanine + deoxyribose-1-phosphate  (cytosol)
   Genes: CP063121_1_675 or CP063121_1_96

4. GMP:diphosphate 5-phospho-alpha-D-ribosyltransferase (rxn00915_c0), EC 2.4.2.7
   PRPP + Guanine => PPi + H+ + GMP  (cytosol)
   Genes: CP063121_1_1156 or CP063121_1_1710 or CP063121_1_550

5. guanosine:phosphate alpha-D-ribosyltransferase (rxn01548_c0), EC 2.4.2.1
   Phosphate + Guanosine <=> Ribose 1-phosphate + Guanine  (cytosol)
   Genes: CP063121_1_675 or CP063121_1_96

6. inosine:phosphate alpha-D-ribosyltransferase (rxn01358_c0), EC 2.4.2.1
   Phosphate + Inosine <=> Ribose 1-phosphate + HYXN  (cytosol)
   Genes: CP063121_1_675 or CP063121_1_96

7. Deoxyinosine:orthophosphate ribosyltransferase (rxn01985_c0), EC 2.4.2.1
   Phosphate + Deoxyinosine <=> HYXN + deoxyribose-1-phosphate  (cytosol)
   Genes: CP063121_1_675 or CP063121_1_96

8. deoxyuridine:orthophosphate 2-deoxy-D-ribosyltransferase (rxn01799_c0), EC 2.4.2.3, 2.4.2.2
   Phosphate + Deoxyuridine <=> Uracil + deoxyribose-1-phosphate  (cytosol)
   Genes: CP063121_1_675 or CP063121_1_96

9. purine-nucleoside:phosphate ribosyltransferase (rxn01684_c0), EC 2.4.2.1
   Phosphate + Nebularine <=> Ribose 1-phosphate + Purine  (cytosol)
   Genes: CP063121_1_675 or CP063121_1_96

10. N-Ribosylnicotinamide:orthophosphate ribosyltransferase (rxn01646_c0), EC 2.4.2.1
   Phosphate + N-Ribosylnicotinamide => H+ + Ribose 1-phosphate + Nicotinamide  (cytosol)
   Genes: CP063121_1_675 or CP063121_1_96

11. Nicotinate D-ribonucleoside:orthophosphate ribosyltransferase (rxn01647_c0), EC 2.4.2.1
   Phosphate + Nicotinate D-ribonucleoside => H+ + Ribose 1-phosphate + Niacin  (cytosol)
   Genes: CP063121_1_675 or CP063121_1_96

12. Xanthosine:orthophosphate ribosyltransferase (rxn01649_c0), EC 2.4.2.1
   Phosphate + Xanthosine => Ribose 1-phosphate + XAN  (cytosol)
   Genes: CP063121_1_675 or CP063121_1_96

13. XMP:pyrophosphate phosphoribosyltransferase (rxn01544_c0), EC 2.4.2.8
   PRPP + XAN => PPi + H+ + XMP  (cytosol)
   Genes: CP063121_1_1156 or CP063121_1_550

Genes: CP063121_1_1156, CP063121_1_1710, CP063121_1_550, CP063121_1_675, CP063121_1_96